Glutamate metabolism in Escherichia coli 2853500
Subsystem of AGORA2 Escherichia coli 2853500, a genome-scale metabolic model of Escherichia coli 2853500, version 2.01. It holds 13 reactions and 23 genes.

- D-Glutamate <-> 5-Oxo-D-proline + H2O in the cytosol. D-Glutamate hydro-lyase (cyclizing), encoded by EC2853500_RS08540.
- D-Glutamate <-> L-glutamate in the cytosol. glutamate racemase (EC 5.1.1.3), encoded by 1116020.3.4616.peg.
- 4-Aminobutanoate + 2-Oxoglutarate <-> L-glutamate + Succinic semialdehyde in the cytosol. 4-aminobutyrate transaminase (EC 2.6.1.19), encoded by EC2853500_RS27935 or EC2853500_RS14650 or EC2853500_RS08365.
- 2-Oxoglutarate + L-alanine <-> L-glutamate + Pyruvate in the cytosol. L-Alanine Transaminase (EC 2.6.1.2), encoded by 1116020.3.2833.peg.
- ATP + L-glutamate + H+ <-> ADP + L-Glutamyl 1-phosphate in the cytosol. ATP:L-glutamate 1-phosphotransferase, encoded by EC2853500_RS06960 or WP_000111269.1.
- ATP + L-glutamate + Ammonium -> ADP + L-glutamine + H+ + phosphate in the cytosol. Glutamine Synthetase (EC 6.3.1.2), encoded by 1116020.3.927_18.peg.
- L-glutamine + H2O -> L-glutamate + Ammonium in the cytosol. glutaminase (EC 1.4.1.13, 1.4.7.1, 3.5.1.2, 3.5.1.38, 4.3.3.6, 6.3.4.2, 6.3.5.2, 6.3.5.4, 6.3.5.5), encoded by 1116020.3.1633.peg or 1116020.3.713.peg.
- L-glutamate + H+ -> 4-Aminobutanoate + CO2 in the cytosol. Glutamate Decarboxylase (EC 4.1.1.15), encoded by EC2853500_RS04365 or (WP_001295380.1 or WP_000978647.1).
- L-glutamate + H2O + NADP+ <-> 2-Oxoglutarate + H+ + NADPH + Ammonium in the cytosol. glutamate dehydrogenase (NADP) (EC 1.4.1.4), encoded by 1116020.3.2078_8.peg.
- 2 L-glutamate + NADP+ <-> 2-Oxoglutarate + L-glutamine + H+ + NADPH in the cytosol. L-Glutamate:NADP+ oxidoreductase (transaminating) (EC 1.4.1.13), encoded by EC2853500_RS05575 and (EC2853500_RS05570 or EC2853500_RS08480).
- 2-Oxoglutarate + L-glutamine + H+ + NADH -> 2 L-glutamate + NAD+ in the cytosol. glutamate synthase (NADH2) (EC 1.4.1.13), encoded by 1116020.3.3043_2.peg or 1116020.3.3533_2.peg or 1116020.3.3887_1.peg or 1116020.3.3888_2.peg.
- 1-Pyrroline-5-carboxylate + 2 H2O + NAD+ -> L-glutamate + H+ + NADH in the cytosol. 1-pyrroline-5-carboxylate dehydrogenase (EC 1.5.1.12), encoded by EC2853500_RS17095.
- L-Glutamate 5-semialdehyde + H2O + NAD+ -> L-glutamate + 2 H+ + NADH in the cytosol. 1-pyrroline-5-carboxylate dehydrogenase (EC 1.5.1.12), encoded by EC2853500_RS17095.

Genes: EC2853500_RS27935, EC2853500_RS14650, EC2853500_RS08365, 1116020.3.2833.peg, EC2853500_RS06960, WP_000111269.1, 1116020.3.927_18.peg, EC2853500_RS04365, WP_001295380.1, WP_000978647.1, 1116020.3.2078_8.peg, EC2853500_RS08540, 1116020.3.1633.peg, 1116020.3.713.peg, EC2853500_RS05575, EC2853500_RS05570, EC2853500_RS08480, 1116020.3.4616.peg, 1116020.3.3043_2.peg, 1116020.3.3533_2.peg, 1116020.3.3887_1.peg, 1116020.3.3888_2.peg, EC2853500_RS17095